L-histidine biosynthesis in an organism or community that the file does not name
Subsystem of filtered-Reactions.tbl (DriesClose/Validation-PaRMMoSaHN), a genome-scale metabolic model of an organism or community that the file does not name. It holds 9 reactions and 8 genes.

1. 1-(5-phospho-D-ribosyl)-ATP:diphosphate phospho-alpha-D-ribosyl-transferase (rxn00789_c0), EC 2.4.2.17
   ATP + PRPP → H+ + PPi + Phosphoribosyl-ATP  (cytosol)
   Genes: KMAKEL_20650 or KMAKEL_20655

2. L-Histidinol-phosphate phosphohydrolase (rxn02160_c0), EC 3.1.3.15
   H2O + L-histidinol-phosphate → Phosphate + L-Histidinol  (cytosol)
   Genes: KMAKEL_15700

3. L-Histidinol:NAD+ oxidoreductase (rxn00859_c0), EC 1.1.1.23
   H2O + 2 NAD + L-Histidinol → 3 H+ + 2 NADH + L-Histidine  (cytosol)
   Genes: KMAKEL_20645

4. L-Histidinol:NAD+ oxidoreductase (rxn02159_c0), EC 1.1.1.23
   NAD + L-Histidinol ⇌ H+ + NADH + L-Histidinal  (cytosol)
   Genes: KMAKEL_20645

5. L-Histidinal:NAD+ oxidoreductase (rxn00863_c0), EC 1.1.1.23
   H2O + NAD + L-Histidinal → 2 H+ + NADH + L-Histidine  (cytosol)
   Genes: KMAKEL_20645

6. 5-Amino-2-oxopentanoate:2-oxoglutarate aminotransferase (rxn02320_c0), EC 2.6.1.9
   2-Oxoglutarate + L-histidinol-phosphate ⇌ L-Glutamate + imidazole acetol-phosphate  (cytosol)
   Genes: KMAKEL_12555

7. Imidazole-glycerol-3-phosphate synthase (rxn03135_c0), EC 4.3.2.10
   2 H+ + L-Glutamate + D-erythro-imidazol-glycerol-phosphate + AICAR ⇌ L-Glutamine + phosphoribulosylformimino-AICAR-phosphate  (cytosol)
   Genes: KMAKEL_18050 and KMAKEL_18055

8. D-erythro-1-(Imidazol-4-yl)glycerol 3-phosphate hydro-lyase (rxn02473_c0), EC 4.2.1.19
   D-erythro-imidazol-glycerol-phosphate → H2O + imidazole acetol-phosphate  (cytosol)
   Genes: KMAKEL_20640

9. 1-(5-phospho-D-ribosyl)-AMP 1,6-hydrolase (rxn02835_c0), EC 3.5.4.19
   H2O + Phosphoribosyl-AMP ⇌ phosphoribosylformiminoaicar-phosphate  (cytosol)